One subsystem of ecModel (SysBioChalmers/EnzymeConstrained_humanModels), a genome-scale metabolic model of Homo sapiens: 242 reactions and 57 genes (part 2 of 2).

- UDP-glucuronate [endoplasmic reticulum] + Hyocholic acid; gamma-Muricholate [endoplasmic reticulum] + 1.9399e-07 prot_P16662 [extracellular] -> UDP [endoplasmic reticulum] + Hyocholic acid-6glucuronide, HCA-6G [endoplasmic reticulum]. UDP-Glucuronosyltransferase (UGT) ER (hyocholic acid) (No1), encoded by UGT2B7.
- hyodeoxycholate [cytosol] + UDP-glucuronate [cytosol] + 1.9399e-07 prot_Q6UWM9 [extracellular] -> H+ [cytosol] + UDP [cytosol] + Hyodeoxycholic acid-24glucuronide, HDCA-24G [cytosol]. UDP-Glucuronosyltransferase (UGT) cytosolic (hyodeoxycholic acid) (No1), encoded by UGT2A3.
- hyodeoxycholate [cytosol] + UDP-glucuronate [cytosol] + 1.9399e-07 prot_P16662 [extracellular] -> H+ [cytosol] + UDP [cytosol] + Hyodeoxycholic acid-6glucuronide, HDCA-6G [cytosol]. UDP-Glucuronosyltransferase (UGT) cytosolic (hyodeoxycholic acid) (No1), encoded by UGT2B7.
- UDP-glucuronate [endoplasmic reticulum] + hyodeoxycholate [endoplasmic reticulum] + 1.9399e-07 prot_P16662 [extracellular] -> H+ [endoplasmic reticulum] + UDP [endoplasmic reticulum] + Hyodeoxycholic acid-6glucuronide, HDCA-6G [endoplasmic reticulum]. UDP-Glucuronosyltransferase (UGT) ER (hyodeoxycholic acid) (No1), encoded by UGT2B7.
- lithocholate [cytosol] + UDP-glucuronate [cytosol] + 1.9399e-07 prot_P16662 [extracellular] -> UDP [cytosol] + Lithocholic acid-24glucuronide, CDCA-24G [cytosol]. UDP-Glucuronosyltransferase (UGT) cytosolic (lithocholic acid) (No1), encoded by UGT2B7.
- lithocholate [endoplasmic reticulum] + UDP-glucuronate [endoplasmic reticulum] + 1.9399e-07 prot_P16662 [extracellular] -> UDP [endoplasmic reticulum] + Lithocholic acid-24glucuronide, CDCA-24G [endoplasmic reticulum]. UDP-Glucuronosyltransferase (UGT) ER (lithocholic acid) (No1), encoded by UGT2B7.
- lithocholate [cytosol] + UDP-glucuronate [cytosol] + 1.9399e-07 prot_P16662 [extracellular] -> UDP [cytosol] + Lithocholic acid-3glucuronide, CDCA-3G [cytosol]. UDP-Glucuronosyltransferase (UGT) cytosolic (lithocholic acid) (No1), encoded by UGT2B7.
- lithocholate [endoplasmic reticulum] + UDP-glucuronate [endoplasmic reticulum] + 1.9399e-07 prot_P16662 [extracellular] -> UDP [endoplasmic reticulum] + Lithocholic acid-3glucuronide, CDCA-3G [endoplasmic reticulum]. UDP-Glucuronosyltransferase (UGT) ER (lithocholic acid) (No1), encoded by UGT2B7.
- 5beta-cholestan-3alpha,7alpha,12alpha-triol [mitochondria] + H+ [mitochondria] + NADPH [mitochondria] + O2 [mitochondria] + 0.0038052 prot_Q02318 [extracellular] -> 5beta-cholestane-3alpha,7alpha,12alpha,26-tetrol [mitochondria] + H2O [mitochondria] + NADP+ [mitochondria]. (No1), encoded by CYP27A1.
- 5beta-cholestane-3alpha,7alpha,12alpha,26-tetrol [mitochondria] + NAD+ [mitochondria] + 0.0038052 prot_Q02318 [extracellular] -> 3alpha,7alpha,12alpha-trihydroxy-5beta-cholestan-26-al [mitochondria] + H+ [mitochondria] + NADH [mitochondria]. (No1), encoded by CYP27A1.
- 3alpha,7alpha,12alpha-trihydroxy-5beta-cholestan-26-al [mitochondria] + NADH [mitochondria] + O2 [mitochondria] + 0.0038052 prot_Q02318 [extracellular] -> 3alpha,7alpha,12alpha-trihydroxy-5beta-cholestanate [mitochondria] + H2O [mitochondria] + NAD+ [mitochondria]. (No1), encoded by CYP27A1.
- 3alpha,7alpha,12alpha-trihydroxy-5beta-cholestanate + 2 H+ + NADH -> pmet_RE3346M in the mitochondria. Aldehyde Dehydrogenase (NAD+) (arm), encoded by ALDH2 or ALDH1B1 or ALDH7A1.
- 1.1574e-06 prot_P05091 [extracellular] + pmet_RE3346M [mitochondria] -> 3alpha,7alpha,12alpha-trihydroxy-5beta-cholestan-27-al [mitochondria] + H2O [mitochondria] + NAD+ [mitochondria]. Aldehyde Dehydrogenase (NAD+) (No1), encoded by ALDH2.
- 3alpha,7alpha,12alpha-trihydroxy-5beta-cholestan-27-al [mitochondria] + H+ [mitochondria] + NADH [mitochondria] + 0.0038052 prot_Q02318 [extracellular] -> 5beta-cholestane-3alpha,7alpha,12alpha,27-tetraol [mitochondria] + NAD+ [mitochondria]. (No1), encoded by CYP27A1.
- 5beta-cholestane-3alpha,7alpha,12alpha,27-tetraol [mitochondria] + H+ [mitochondria] + NADPH [mitochondria] + O2 [mitochondria] + 0.0038052 prot_Q02318 [extracellular] -> 5beta-cholestane-3alpha,7alpha,12alpha,27,27-pentaol [mitochondria] + H2O [mitochondria] + NADP+ [mitochondria]. (No1), encoded by CYP27A1.
- 5beta-cholestane-3alpha,7alpha,12alpha,27,27-pentaol [mitochondria] + 0.0038052 prot_Q02318 [extracellular] -> 3alpha,7alpha,12alpha-trihydroxy-5beta-cholestan-27-al [mitochondria] + H2O [mitochondria]. (reversible) (No1), encoded by CYP27A1.
- 3alpha,7alpha,12alpha-trihydroxy-5beta-cholestan-27-al [mitochondria] + H2O [mitochondria] + 0.0038052 prot_Q02318 [extracellular] -> 5beta-cholestane-3alpha,7alpha,12alpha,27,27-pentaol [mitochondria]. (No1), encoded by CYP27A1.
- 3alpha,7alpha,12alpha-trihydroxy-5beta-cholestan-27-al [mitochondria] + H2O [mitochondria] + NADP+ [mitochondria] + 0.0038052 prot_Q02318 [extracellular] -> 3alpha,7alpha,12alpha-trihydroxy-5beta-cholestanate [mitochondria] + 2 H+ [mitochondria] + NADPH [mitochondria]. RE2626M (No1), encoded by CYP27A1.
- 3alpha,7alpha,12alpha-trihydroxy-5beta-cholestanate [mitochondria] + 2 H+ [mitochondria] + NADPH [mitochondria] + 0.0038052 prot_Q02318 [extracellular] -> 3alpha,7alpha,12alpha-trihydroxy-5beta-cholestan-27-al [mitochondria] + H2O [mitochondria] + NADP+ [mitochondria]. RE2626M (reversible) (No1), encoded by CYP27A1.
- 3alpha,7alpha,12alpha-trihydroxy-5beta-cholestan-27-al [mitochondria] + H+ [mitochondria] + NADH [mitochondria] + 0.0038052 prot_Q02318 [extracellular] -> 5beta-cholestane-3alpha,7alpha,12alpha,26-tetrol [mitochondria] + NAD+ [mitochondria]. RE2625M (reversible) (No1), encoded by CYP27A1.
- 5beta-cholestane-3alpha,7alpha,12alpha,26-tetrol [mitochondria] + NADP+ [mitochondria] + 0.0038052 prot_Q02318 [extracellular] -> 3alpha,7alpha,12alpha-trihydroxy-5beta-cholestan-26-al [mitochondria] + H+ [mitochondria] + NADPH [mitochondria]. (No1), encoded by CYP27A1.
- 3alpha,7alpha,12alpha-trihydroxy-5beta-cholestan-26-al [mitochondria] + NADPH [mitochondria] + O2 [mitochondria] + 0.0038052 prot_Q02318 [extracellular] -> 3alpha,7alpha,12alpha-trihydroxy-5beta-cholestanate [mitochondria] + H2O [mitochondria] + NADP+ [mitochondria]. (No1), encoded by CYP27A1.
- 5beta-cholestane-3alpha,7alpha,12alpha,26-tetrol [mitochondria] + NAD+ [mitochondria] + 0.0038052 prot_Q02318 [extracellular] -> 3alpha,7alpha,12alpha-trihydroxy-5beta-cholestan-27-al [mitochondria] + H+ [mitochondria] + NADH [mitochondria]. RE2625M (No1), encoded by CYP27A1.
- 5beta-cholestane-3alpha,7alpha,12alpha,26-tetrol [mitochondria] + H+ [mitochondria] + NADPH [mitochondria] + O2 [mitochondria] + 0.0038052 prot_Q02318 [extracellular] -> 5beta-cholestane-3alpha,7alpha,12alpha,27,27-pentaol [mitochondria] + H2O [mitochondria] + NADP+ [mitochondria]. RE3251M (No1), encoded by CYP27A1.
- 5beta-cholestane-3alpha,7alpha,12alpha,27-tetraol [mitochondria] + H2O [mitochondria] + NADP+ [mitochondria] + 0.0038052 prot_Q02318 [extracellular] -> 5beta-cholestan-3alpha,7alpha,12alpha-triol [mitochondria] + H+ [mitochondria] + NADPH [mitochondria] + O2 [mitochondria]. (reversible) (No1), encoded by CYP27A1.
- 5beta-cholestan-3alpha,7alpha,12alpha-triol [mitochondria] + H+ [mitochondria] + NADPH [mitochondria] + O2 [mitochondria] + 0.0038052 prot_Q02318 [extracellular] -> 5beta-cholestane-3alpha,7alpha,12alpha,27-tetraol [mitochondria] + H2O [mitochondria] + NADP+ [mitochondria]. (No1), encoded by CYP27A1.
- 5beta-cholestane-3alpha,7alpha,12alpha,27-tetraol [mitochondria] + NAD+ [mitochondria] + 0.0038052 prot_Q02318 [extracellular] -> 3alpha,7alpha,12alpha-trihydroxy-5beta-cholestan-27-al [mitochondria] + H+ [mitochondria] + NADH [mitochondria]. (reversible) (No1), encoded by CYP27A1.
- 1.1574e-06 prot_P30837 [extracellular] + pmet_RE3346M [mitochondria] -> 3alpha,7alpha,12alpha-trihydroxy-5beta-cholestan-27-al [mitochondria] + H2O [mitochondria] + NAD+ [mitochondria]. Aldehyde Dehydrogenase (NAD+) (No2), encoded by ALDH1B1.
- 1.1574e-06 prot_P49419 [extracellular] + pmet_RE3346M [mitochondria] -> 3alpha,7alpha,12alpha-trihydroxy-5beta-cholestan-27-al [mitochondria] + H2O [mitochondria] + NAD+ [mitochondria]. Aldehyde Dehydrogenase (NAD+) (No3), encoded by ALDH7A1.
- 5beta-cholestane-3alpha,7alpha,26-triol [mitochondria] + NADP+ [mitochondria] + 0.0038052 prot_Q02318 [extracellular] -> 3alpha,7alpha-dihydroxy-5beta-cholestan-26-al [mitochondria] + H+ [mitochondria] + NADPH [mitochondria]. (No1), encoded by CYP27A1.
- 3alpha,7alpha-dihydroxy-5beta-cholestan-26-al [mitochondria] + NADPH [mitochondria] + O2 [mitochondria] + 0.0038052 prot_Q02318 [extracellular] -> 3alpha,7alpha-dihydroxy-5beta-cholestanate [mitochondria] + H2O [mitochondria] + NADP+ [mitochondria]. (No1), encoded by CYP27A1.
- 3alpha,7alpha-dihydroxy-5beta-cholestanate [mitochondria] + 2 H+ [mitochondria] + NADPH [mitochondria] + 0.0038052 prot_Q02318 [extracellular] -> 3alpha,7alpha-dihydroxy-5beta-cholestan-26-al [mitochondria] + H2O [mitochondria] + NADP+ [mitochondria]. RE1807M (reversible) (No1), encoded by CYP27A1.
- 3alpha,7alpha-dihydroxy-5beta-cholestan-26-al [mitochondria] + H2O [mitochondria] + NADP+ [mitochondria] + 0.0038052 prot_Q02318 [extracellular] -> 3alpha,7alpha-dihydroxy-5beta-cholestanate [mitochondria] + 2 H+ [mitochondria] + NADPH [mitochondria]. RE1807M (No1), encoded by CYP27A1.
- 3alpha,7alpha-dihydroxy-5beta-cholestan-26-al [mitochondria] + H+ [mitochondria] + NADH [mitochondria] + 0.0038052 prot_Q02318 [extracellular] -> 5beta-cholestane-3alpha,7alpha,26-triol [mitochondria] + NAD+ [mitochondria]. RE1804M (reversible) (No1), encoded by CYP27A1.
- 5beta-cholestane-3alpha,7alpha,26-triol [mitochondria] + H+ [mitochondria] + NADPH [mitochondria] + O2 [mitochondria] + 0.0038052 prot_Q02318 [extracellular] -> 3alpha,7alpha-dihydroxy-5beta-cholestan-26-al [mitochondria] + 2 H2O [mitochondria] + NADP+ [mitochondria]. 5-Beta-Cytochrome P450, Family 27, Subfamily A, Polypeptide 1 (No1), encoded by CYP27A1.
- 5beta-cholestane-3alpha,7alpha,26-triol [mitochondria] + NAD+ [mitochondria] + 0.0038052 prot_Q02318 [extracellular] -> 3alpha,7alpha-dihydroxy-5beta-cholestan-26-al [mitochondria] + H+ [mitochondria] + NADH [mitochondria]. RE1804M (No1), encoded by CYP27A1.
- chenodeoxycholoyl-CoA + H2O -> pmet_HMR_1718 in the cytosol. (arm), encoded by ACOT7 or ACOT2 or ACOT1.
- 8.4175e-07 prot_O00154 [extracellular] + pmet_HMR_1718 [cytosol] -> chenodiol [cytosol] + CoA [cytosol] + H+ [cytosol]. (No1), encoded by ACOT7.
- ATP + chenodiol + CoA -> pmet_HMR_1726_REV in the cytosol. (reversible) (arm), encoded by SLC27A5 or SLC27A2.
- 0.00017815 prot_Q9Y2P5 [extracellular] + pmet_HMR_1726_REV [cytosol] -> AMP [cytosol] + chenodeoxycholoyl-CoA [cytosol] + PPi [cytosol]. (reversible) (No1), encoded by SLC27A5.
- AMP + chenodeoxycholoyl-CoA + PPi -> pmet_HMR_1726 in the cytosol. (arm), encoded by SLC27A5 or SLC27A2.
- 0.00017815 prot_Q9Y2P5 [extracellular] + pmet_HMR_1726 [cytosol] -> ATP [cytosol] + chenodiol [cytosol] + CoA [cytosol]. (No1), encoded by SLC27A5.
- 0.00023148 prot_O14975 [extracellular] + pmet_HMR_1726 [cytosol] -> ATP [cytosol] + chenodiol [cytosol] + CoA [cytosol]. (No2), encoded by SLC27A2.
- 0.0095785 prot_O14975 [extracellular] + pmet_HMR_1726_REV [cytosol] -> AMP [cytosol] + chenodeoxycholoyl-CoA [cytosol] + PPi [cytosol]. (reversible) (No2), encoded by SLC27A2.
- 8.4175e-07 prot_P49753 [extracellular] + pmet_HMR_1718 [cytosol] -> chenodiol [cytosol] + CoA [cytosol] + H+ [cytosol]. (No2), encoded by ACOT2.
- 8.4175e-07 prot_Q86TX2 [extracellular] + pmet_HMR_1718 [cytosol] -> chenodiol [cytosol] + CoA [cytosol] + H+ [cytosol]. (No3), encoded by ACOT1.
- AMP + chenodeoxycholoyl-CoA + PPi -> pmet_HMR_1727 in the endoplasmic reticulum. (arm), encoded by SLC27A5 or SLC27A2.
- 0.00017815 prot_Q9Y2P5 [extracellular] + pmet_HMR_1727 [endoplasmic reticulum] -> ATP [endoplasmic reticulum] + chenodiol [endoplasmic reticulum] + CoA [endoplasmic reticulum]. (No1), encoded by SLC27A5.
- ATP + chenodiol + CoA -> pmet_HMR_1727_REV in the endoplasmic reticulum. (reversible) (arm), encoded by SLC27A5 or SLC27A2.
- 0.00017815 prot_Q9Y2P5 [extracellular] + pmet_HMR_1727_REV [endoplasmic reticulum] -> AMP [endoplasmic reticulum] + chenodeoxycholoyl-CoA [endoplasmic reticulum] + PPi [endoplasmic reticulum]. (reversible) (No1), encoded by SLC27A5.
- 0.0095785 prot_O14975 [extracellular] + pmet_HMR_1727_REV [endoplasmic reticulum] -> AMP [endoplasmic reticulum] + chenodeoxycholoyl-CoA [endoplasmic reticulum] + PPi [endoplasmic reticulum]. (reversible) (No2), encoded by SLC27A2.
- 0.00023148 prot_O14975 [extracellular] + pmet_HMR_1727 [endoplasmic reticulum] -> ATP [endoplasmic reticulum] + chenodiol [endoplasmic reticulum] + CoA [endoplasmic reticulum]. (No2), encoded by SLC27A2.
- 7alpha,25-dihydroxy-4-cholesten-3-one [endoplasmic reticulum] + H+ [endoplasmic reticulum] + NADH [endoplasmic reticulum] + 0.0015753 prot_Q9H2F3 [extracellular] -> cholest-5-ene-3beta,7alpha,25-triol [endoplasmic reticulum] + NAD+ [endoplasmic reticulum]. (No1), encoded by HSD3B7.
- cholest-5-ene-3beta,7alpha,25-triol [endoplasmic reticulum] + NAD+ [endoplasmic reticulum] + 0.0015753 prot_Q9H2F3 [extracellular] -> 7alpha,25-dihydroxy-4-cholesten-3-one [endoplasmic reticulum] + H+ [endoplasmic reticulum] + NADH [endoplasmic reticulum]. (reversible) (No1), encoded by HSD3B7.
- 26-hydroxycholesterol [mitochondria] + NADP+ [mitochondria] + 0.0038052 prot_Q02318 [extracellular] -> 3beta-hydroxy-5-cholestenal [mitochondria] + H+ [mitochondria] + NADPH [mitochondria]. (No1), encoded by CYP27A1.
- 3beta-hydroxy-5-cholestenal [mitochondria] + H2O [mitochondria] + NADP+ [mitochondria] + 0.0038052 prot_Q02318 [extracellular] -> 3beta-hydroxy-5-cholestene-27-oate [mitochondria] + 2 H+ [mitochondria] + NADPH [mitochondria]. (No1), encoded by CYP27A1.
- 3beta-hydroxy-5-cholestene-27-oate [mitochondria] + 2 H+ [mitochondria] + NADPH [mitochondria] + 0.0038052 prot_Q02318 [extracellular] -> 3beta-hydroxy-5-cholestenal [mitochondria] + H2O [mitochondria] + NADP+ [mitochondria]. (reversible) (No1), encoded by CYP27A1.
- 3beta-hydroxy-5-cholestenal [mitochondria] + H+ [mitochondria] + NADPH [mitochondria] + 0.0038052 prot_Q02318 [extracellular] -> 26-hydroxycholesterol [mitochondria] + NADP+ [mitochondria]. (reversible) (No1), encoded by CYP27A1.
- 3alpha,7alpha,12alpha,25-tetrahydroxy-5beta-cholestane-24-one + H+ + NADPH -> pmet_HMR_1813 in the endoplasmic reticulum. (arm), encoded by HSD3B7 or HTATIP2 or RDH10 or CBR4 or CTBP1 or RDH13 or BDH2 or HSD11B1L or SDR42E1 or WWOX or AKR1C1 or ADH5 or AKR1B10 or HSD17B11 or HSD17B8 or RDH14.
- 0.0015753 prot_Q9H2F3 [extracellular] + pmet_HMR_1813 [endoplasmic reticulum] -> 5beta-cholestane-3alpha,7alpha,12alpha,24s,25-pentol [endoplasmic reticulum] + NADP+ [endoplasmic reticulum]. (No1), encoded by HSD3B7.
- 5beta-cholestane-3alpha,7alpha,12alpha,24s,25-pentol + NADP+ -> pmet_HMR_1813_REV in the endoplasmic reticulum. (reversible) (arm), encoded by HSD3B7 or HTATIP2 or RDH10 or CBR4 or CTBP1 or RDH13 or BDH2 or HSD11B1L or SDR42E1 or WWOX or AKR1C1 or ADH5 or AKR1B10 or HSD17B11 or HSD17B8 or RDH14.
- 0.0015753 prot_Q9H2F3 [extracellular] + pmet_HMR_1813_REV [endoplasmic reticulum] -> 3alpha,7alpha,12alpha,25-tetrahydroxy-5beta-cholestane-24-one [endoplasmic reticulum] + H+ [endoplasmic reticulum] + NADPH [endoplasmic reticulum]. (reversible) (No1), encoded by HSD3B7.
- 1.1067e-06 prot_Q9BUP3 [extracellular] + pmet_HMR_1813_REV [endoplasmic reticulum] -> 3alpha,7alpha,12alpha,25-tetrahydroxy-5beta-cholestane-24-one [endoplasmic reticulum] + H+ [endoplasmic reticulum] + NADPH [endoplasmic reticulum]. (reversible) (No2), encoded by HTATIP2.
- 0.15432 prot_Q8IZV5 [extracellular] + pmet_HMR_1813_REV [endoplasmic reticulum] -> 3alpha,7alpha,12alpha,25-tetrahydroxy-5beta-cholestane-24-one [endoplasmic reticulum] + H+ [endoplasmic reticulum] + NADPH [endoplasmic reticulum]. (reversible) (No3), encoded by RDH10.
- 1.1067e-06 prot_Q8N4T8 [extracellular] + pmet_HMR_1813_REV [endoplasmic reticulum] -> 3alpha,7alpha,12alpha,25-tetrahydroxy-5beta-cholestane-24-one [endoplasmic reticulum] + H+ [endoplasmic reticulum] + NADPH [endoplasmic reticulum]. (reversible) (No4), encoded by CBR4.
- 1.1067e-06 prot_Q13363 [extracellular] + pmet_HMR_1813_REV [endoplasmic reticulum] -> 3alpha,7alpha,12alpha,25-tetrahydroxy-5beta-cholestane-24-one [endoplasmic reticulum] + H+ [endoplasmic reticulum] + NADPH [endoplasmic reticulum]. (reversible) (No5), encoded by CTBP1.
- 1.1067e-06 prot_Q8NBN7 [extracellular] + pmet_HMR_1813_REV [endoplasmic reticulum] -> 3alpha,7alpha,12alpha,25-tetrahydroxy-5beta-cholestane-24-one [endoplasmic reticulum] + H+ [endoplasmic reticulum] + NADPH [endoplasmic reticulum]. (reversible) (No6), encoded by RDH13.
- 0.00054825 prot_Q9BUT1 [extracellular] + pmet_HMR_1813_REV [endoplasmic reticulum] -> 3alpha,7alpha,12alpha,25-tetrahydroxy-5beta-cholestane-24-one [endoplasmic reticulum] + H+ [endoplasmic reticulum] + NADPH [endoplasmic reticulum]. (reversible) (No7), encoded by BDH2.
- 1.1067e-06 prot_Q7Z5J1 [extracellular] + pmet_HMR_1813_REV [endoplasmic reticulum] -> 3alpha,7alpha,12alpha,25-tetrahydroxy-5beta-cholestane-24-one [endoplasmic reticulum] + H+ [endoplasmic reticulum] + NADPH [endoplasmic reticulum]. (reversible) (No8), encoded by HSD11B1L.
- 1.1067e-06 prot_Q8WUS8 [extracellular] + pmet_HMR_1813_REV [endoplasmic reticulum] -> 3alpha,7alpha,12alpha,25-tetrahydroxy-5beta-cholestane-24-one [endoplasmic reticulum] + H+ [endoplasmic reticulum] + NADPH [endoplasmic reticulum]. (reversible) (No9), encoded by SDR42E1.
- 1.1067e-06 prot_Q9NZC7 [extracellular] + pmet_HMR_1813_REV [endoplasmic reticulum] -> 3alpha,7alpha,12alpha,25-tetrahydroxy-5beta-cholestane-24-one [endoplasmic reticulum] + H+ [endoplasmic reticulum] + NADPH [endoplasmic reticulum]. (reversible) (No10), encoded by WWOX.
- 0.00018275 prot_Q04828 [extracellular] + pmet_HMR_1813_REV [endoplasmic reticulum] -> 3alpha,7alpha,12alpha,25-tetrahydroxy-5beta-cholestane-24-one [endoplasmic reticulum] + H+ [endoplasmic reticulum] + NADPH [endoplasmic reticulum]. (reversible) (No11), encoded by AKR1C1.
- 9.812e-07 prot_P11766 [extracellular] + pmet_HMR_1813_REV [endoplasmic reticulum] -> 3alpha,7alpha,12alpha,25-tetrahydroxy-5beta-cholestane-24-one [endoplasmic reticulum] + H+ [endoplasmic reticulum] + NADPH [endoplasmic reticulum]. (reversible) (No12), encoded by ADH5.
- 1.1067e-06 prot_O60218 [extracellular] + pmet_HMR_1813_REV [endoplasmic reticulum] -> 3alpha,7alpha,12alpha,25-tetrahydroxy-5beta-cholestane-24-one [endoplasmic reticulum] + H+ [endoplasmic reticulum] + NADPH [endoplasmic reticulum]. (reversible) (No13), encoded by AKR1B10.
- 4.7893e-05 prot_Q8NBQ5 [extracellular] + pmet_HMR_1813_REV [endoplasmic reticulum] -> 3alpha,7alpha,12alpha,25-tetrahydroxy-5beta-cholestane-24-one [endoplasmic reticulum] + H+ [endoplasmic reticulum] + NADPH [endoplasmic reticulum]. (reversible) (No14), encoded by HSD17B11.
- 4.7893e-05 prot_Q92506 [extracellular] + pmet_HMR_1813_REV [endoplasmic reticulum] -> 3alpha,7alpha,12alpha,25-tetrahydroxy-5beta-cholestane-24-one [endoplasmic reticulum] + H+ [endoplasmic reticulum] + NADPH [endoplasmic reticulum]. (reversible) (No15), encoded by HSD17B8.
- 1.1067e-06 prot_Q9HBH5 [extracellular] + pmet_HMR_1813_REV [endoplasmic reticulum] -> 3alpha,7alpha,12alpha,25-tetrahydroxy-5beta-cholestane-24-one [endoplasmic reticulum] + H+ [endoplasmic reticulum] + NADPH [endoplasmic reticulum]. (reversible) (No16), encoded by RDH14.
- 1.5518e-06 prot_Q9BUP3 [extracellular] + pmet_HMR_1813 [endoplasmic reticulum] -> 5beta-cholestane-3alpha,7alpha,12alpha,24s,25-pentol [endoplasmic reticulum] + NADP+ [endoplasmic reticulum]. (No2), encoded by HTATIP2.
- 0.50505 prot_Q8IZV5 [extracellular] + pmet_HMR_1813 [endoplasmic reticulum] -> 5beta-cholestane-3alpha,7alpha,12alpha,24s,25-pentol [endoplasmic reticulum] + NADP+ [endoplasmic reticulum]. (No3), encoded by RDH10.
- 1.5518e-06 prot_Q8N4T8 [extracellular] + pmet_HMR_1813 [endoplasmic reticulum] -> 5beta-cholestane-3alpha,7alpha,12alpha,24s,25-pentol [endoplasmic reticulum] + NADP+ [endoplasmic reticulum]. (No4), encoded by CBR4.
- 1.5518e-06 prot_Q13363 [extracellular] + pmet_HMR_1813 [endoplasmic reticulum] -> 5beta-cholestane-3alpha,7alpha,12alpha,24s,25-pentol [endoplasmic reticulum] + NADP+ [endoplasmic reticulum]. (No5), encoded by CTBP1.
- 1.5518e-06 prot_Q8NBN7 [extracellular] + pmet_HMR_1813 [endoplasmic reticulum] -> 5beta-cholestane-3alpha,7alpha,12alpha,24s,25-pentol [endoplasmic reticulum] + NADP+ [endoplasmic reticulum]. (No6), encoded by RDH13.
- 0.00054825 prot_Q9BUT1 [extracellular] + pmet_HMR_1813 [endoplasmic reticulum] -> 5beta-cholestane-3alpha,7alpha,12alpha,24s,25-pentol [endoplasmic reticulum] + NADP+ [endoplasmic reticulum]. (No7), encoded by BDH2.
- 1.5518e-06 prot_Q7Z5J1 [extracellular] + pmet_HMR_1813 [endoplasmic reticulum] -> 5beta-cholestane-3alpha,7alpha,12alpha,24s,25-pentol [endoplasmic reticulum] + NADP+ [endoplasmic reticulum]. (No8), encoded by HSD11B1L.
- 1.5518e-06 prot_Q8WUS8 [extracellular] + pmet_HMR_1813 [endoplasmic reticulum] -> 5beta-cholestane-3alpha,7alpha,12alpha,24s,25-pentol [endoplasmic reticulum] + NADP+ [endoplasmic reticulum]. (No9), encoded by SDR42E1.
- 1.5518e-06 prot_Q9NZC7 [extracellular] + pmet_HMR_1813 [endoplasmic reticulum] -> 5beta-cholestane-3alpha,7alpha,12alpha,24s,25-pentol [endoplasmic reticulum] + NADP+ [endoplasmic reticulum]. (No10), encoded by WWOX.
- 0.00019425 prot_Q04828 [extracellular] + pmet_HMR_1813 [endoplasmic reticulum] -> 5beta-cholestane-3alpha,7alpha,12alpha,24s,25-pentol [endoplasmic reticulum] + NADP+ [endoplasmic reticulum]. (No11), encoded by AKR1C1.
- 5.7774e-08 prot_P11766 [extracellular] + pmet_HMR_1813 [endoplasmic reticulum] -> 5beta-cholestane-3alpha,7alpha,12alpha,24s,25-pentol [endoplasmic reticulum] + NADP+ [endoplasmic reticulum]. (No12), encoded by ADH5.
- 1.5518e-06 prot_O60218 [extracellular] + pmet_HMR_1813 [endoplasmic reticulum] -> 5beta-cholestane-3alpha,7alpha,12alpha,24s,25-pentol [endoplasmic reticulum] + NADP+ [endoplasmic reticulum]. (No13), encoded by AKR1B10.
- 4.7893e-05 prot_Q8NBQ5 [extracellular] + pmet_HMR_1813 [endoplasmic reticulum] -> 5beta-cholestane-3alpha,7alpha,12alpha,24s,25-pentol [endoplasmic reticulum] + NADP+ [endoplasmic reticulum]. (No14), encoded by HSD17B11.
- 4.7893e-05 prot_Q92506 [extracellular] + pmet_HMR_1813 [endoplasmic reticulum] -> 5beta-cholestane-3alpha,7alpha,12alpha,24s,25-pentol [endoplasmic reticulum] + NADP+ [endoplasmic reticulum]. (No15), encoded by HSD17B8.
- 1.5518e-06 prot_Q9HBH5 [extracellular] + pmet_HMR_1813 [endoplasmic reticulum] -> 5beta-cholestane-3alpha,7alpha,12alpha,24s,25-pentol [endoplasmic reticulum] + NADP+ [endoplasmic reticulum]. (No16), encoded by RDH14.
- 3alpha,12alpha-dihydroxy-5beta-cholanate + ATP + CoA -> pmet_HMR_1832 in the cytosol. (arm), encoded by SLC27A5 or SLC27A2.
- 0.00017815 prot_Q9Y2P5 [extracellular] + pmet_HMR_1832 [cytosol] -> AMP [cytosol] + deoxycholoyl-CoA [cytosol] + PPi [cytosol]. (No1), encoded by SLC27A5.
- AMP + deoxycholoyl-CoA + PPi -> pmet_HMR_1832_REV in the cytosol. (reversible) (arm), encoded by SLC27A5 or SLC27A2.
- 0.00017815 prot_Q9Y2P5 [extracellular] + pmet_HMR_1832_REV [cytosol] -> 3alpha,12alpha-dihydroxy-5beta-cholanate [cytosol] + ATP [cytosol] + CoA [cytosol]. (reversible) (No1), encoded by SLC27A5.
- 3alpha,12alpha-dihydroxy-5beta-cholanate [cytosol] + UDP-glucuronate [cytosol] + 1.9399e-07 prot_P16662 [extracellular] -> UDP [cytosol] + Deoxycholic acid-24glucuronide, CDA-24G [cytosol]. UDP-Glucuronosyltransferase (UGT) cytosolic (deoxycholic acid) (No1), encoded by UGT2B7.
- 3alpha,12alpha-dihydroxy-5beta-cholanate [cytosol] + UDP-glucuronate [cytosol] + 1.9399e-07 prot_P16662 [extracellular] -> UDP [cytosol] + Deoxycholic acid-3glucuronide, CDA-3G [cytosol]. UDP-Glucuronosyltransferase (UGT) cytosolic (deoxycholic acid) (No1), encoded by UGT2B7.
- 0.00023148 prot_O14975 [extracellular] + pmet_HMR_1832_REV [cytosol] -> 3alpha,12alpha-dihydroxy-5beta-cholanate [cytosol] + ATP [cytosol] + CoA [cytosol]. (reversible) (No2), encoded by SLC27A2.
- 0.0095785 prot_O14975 [extracellular] + pmet_HMR_1832 [cytosol] -> AMP [cytosol] + deoxycholoyl-CoA [cytosol] + PPi [cytosol]. (No2), encoded by SLC27A2.
- 3alpha,12alpha-dihydroxy-5beta-cholanate + ATP + CoA -> pmet_HMR_1833 in the endoplasmic reticulum. (arm), encoded by SLC27A5 or SLC27A2.
- 0.00017815 prot_Q9Y2P5 [extracellular] + pmet_HMR_1833 [endoplasmic reticulum] -> AMP [endoplasmic reticulum] + deoxycholoyl-CoA [endoplasmic reticulum] + PPi [endoplasmic reticulum]. (No1), encoded by SLC27A5.
- AMP + deoxycholoyl-CoA + PPi -> pmet_HMR_1833_REV in the endoplasmic reticulum. (reversible) (arm), encoded by SLC27A5 or SLC27A2.
- 0.00017815 prot_Q9Y2P5 [extracellular] + pmet_HMR_1833_REV [endoplasmic reticulum] -> 3alpha,12alpha-dihydroxy-5beta-cholanate [endoplasmic reticulum] + ATP [endoplasmic reticulum] + CoA [endoplasmic reticulum]. (reversible) (No1), encoded by SLC27A5.
- 3alpha,12alpha-dihydroxy-5beta-cholanate [endoplasmic reticulum] + UDP-glucuronate [endoplasmic reticulum] + 1.9399e-07 prot_P16662 [extracellular] -> UDP [endoplasmic reticulum] + Deoxycholic acid-24glucuronide, CDA-24G [endoplasmic reticulum]. UDP-Glucuronosyltransferase (UGT) ER (deoxycholic acid) (No1), encoded by UGT2B7.
- 3alpha,12alpha-dihydroxy-5beta-cholanate [endoplasmic reticulum] + UDP-glucuronate [endoplasmic reticulum] + 1.9399e-07 prot_P16662 [extracellular] -> UDP [endoplasmic reticulum] + Deoxycholic acid-3glucuronide, CDA-3G [endoplasmic reticulum]. UDP-Glucuronosyltransferase (UGT) ER (deoxycholic acid) (No1), encoded by UGT2B7.
- 0.00023148 prot_O14975 [extracellular] + pmet_HMR_1833_REV [endoplasmic reticulum] -> 3alpha,12alpha-dihydroxy-5beta-cholanate [endoplasmic reticulum] + ATP [endoplasmic reticulum] + CoA [endoplasmic reticulum]. (reversible) (No2), encoded by SLC27A2.
- 0.0095785 prot_O14975 [extracellular] + pmet_HMR_1833 [endoplasmic reticulum] -> AMP [endoplasmic reticulum] + deoxycholoyl-CoA [endoplasmic reticulum] + PPi [endoplasmic reticulum]. (No2), encoded by SLC27A2.

Subsystem: Bile acid biosynthesis